One subsystem of Kmarx (ecModels, model), a genome-scale metabolic model of ecModel of arx: 1070 reactions and 316 genes (part 4 of 7).
The model file names no subsystems; reactions are grouped by the subsystem or pathway that their identifiers have in BiGG, VMH, KEGG or MetaCyc, so a group may be only a fragment of its pathway.

485. active diffusion: ergosterol [c]=>[e] (No4)
   1.1111e-05 prot_W0T427 [cytoplasm] + pmet_r_1236 [cytoplasm] => ADP [cytoplasm] + ergosterol [extracellular] + H+ [cytoplasm] + phosphate [cytoplasm]
   Genes: SPF1

486. active diffusion: ergosterol [c]=>[e] (No5)
   1.1111e-05 prot_W0TFR6 [cytoplasm] + pmet_r_1236 [cytoplasm] => ADP [cytoplasm] + ergosterol [extracellular] + H+ [cytoplasm] + phosphate [cytoplasm]
   Genes: YPK9

487. active diffusion: fecosterol [c]=>[e] (No1)
   2.1786e-06 prot_W0T657 [cytoplasm] + pmet_r_1240 [cytoplasm] => ADP [cytoplasm] + fecosterol [extracellular] + H+ [cytoplasm] + phosphate [cytoplasm]
   Genes: DNF3

488. active diffusion: fecosterol [c]=>[e] (No2)
   2.1786e-06 prot_W0TAW2 [cytoplasm] + pmet_r_1240 [cytoplasm] => ADP [cytoplasm] + fecosterol [extracellular] + H+ [cytoplasm] + phosphate [cytoplasm]
   Genes: DRS2

489. active diffusion: fecosterol [c]=>[e] (No3)
   2.1786e-06 prot_W0TIS0 [cytoplasm] + pmet_r_1240 [cytoplasm] => ADP [cytoplasm] + fecosterol [extracellular] + H+ [cytoplasm] + phosphate [cytoplasm]
   Genes: NEO1

490. active diffusion: fecosterol [c]=>[e] (No4)
   1.1111e-05 prot_W0T427 [cytoplasm] + pmet_r_1240 [cytoplasm] => ADP [cytoplasm] + fecosterol [extracellular] + H+ [cytoplasm] + phosphate [cytoplasm]
   Genes: SPF1

491. active diffusion: fecosterol [c]=>[e] (No5)
   1.1111e-05 prot_W0TFR6 [cytoplasm] + pmet_r_1240 [cytoplasm] => ADP [cytoplasm] + fecosterol [extracellular] + H+ [cytoplasm] + phosphate [cytoplasm]
   Genes: YPK9

492. active diffusion: L-citrulline [c]=>[e] (No1)
   pmet_r_1248 [cytoplasm] + 2.1786e-06 prot_W0TA08 [cytoplasm] => ADP [cytoplasm] + H+ [cytoplasm] + L-citrulline [extracellular] + phosphate [cytoplasm]
   Genes: ADP1

493. active diffusion: L-citrulline [e]=>[c]
   ATP [cytoplasm] + H2O [cytoplasm] + L-citrulline [extracellular] => ADP [cytoplasm] + H+ [cytoplasm] + L-citrulline [cytoplasm] + phosphate [cytoplasm]
   Genes: CDR4 or PDR5 or PDR5 or SNQ2

494. antiport: H+ vs L-citrulline [e]<=>[c] (reversible)
   H+ [extracellular] + L-citrulline [cytoplasm] => H+ [cytoplasm] + L-citrulline [extracellular]
   Genes: AAC or AQR1 or DTR1 or HOL1 or KLMA_10009 or KLMA_30001 or KLMA_50001 or KLMA_60558 or KLMA_70001 or MRS4 or OAC1 or ODC2 or PET8 or PMP47A or QDR3 or TPC1 or TPO1 or TPO3 or VBA1 or fnx1 or fnx1 or mcfL

495. symport: H+, L-citrulline [e]=>[c]
   H+ [extracellular] + L-citrulline [extracellular] => H+ [cytoplasm] + L-citrulline [cytoplasm]
   Genes: AGP1 or AGP2 or BAP3 or CAN1 or DIP5 or GAP1 or GNP1 or HIP1 or LYP1 or PUT4 or PUT4 or SAM3 or SSY1 or SSY1 or TAT2

496. antiport: H+ vs L-citrulline [e]<=>[c]
   H+ [cytoplasm] + L-citrulline [extracellular] => H+ [extracellular] + L-citrulline [cytoplasm]
   Genes: AAC or AQR1 or DTR1 or HOL1 or KLMA_10009 or KLMA_30001 or KLMA_50001 or KLMA_60558 or KLMA_70001 or MRS4 or OAC1 or ODC2 or PET8 or PMP47A or QDR3 or TPC1 or TPO1 or TPO3 or VBA1 or fnx1 or fnx1 or mcfL

497. active diffusion: L-citrulline [c]=>[e] (No2)
   pmet_r_1248 [cytoplasm] + 2.1786e-06 prot_W0T3V0 [cytoplasm] => ADP [cytoplasm] + H+ [cytoplasm] + L-citrulline [extracellular] + phosphate [cytoplasm]
   Genes: CDR4

498. active diffusion: L-citrulline [c]=>[e] (No3)
   2.1786e-06 prot_W0T657 [cytoplasm] + pmet_r_1248 [cytoplasm] => ADP [cytoplasm] + H+ [cytoplasm] + L-citrulline [extracellular] + phosphate [cytoplasm]
   Genes: DNF3

499. active diffusion: L-citrulline [c]=>[e] (No4)
   2.1786e-06 prot_W0TAW2 [cytoplasm] + pmet_r_1248 [cytoplasm] => ADP [cytoplasm] + H+ [cytoplasm] + L-citrulline [extracellular] + phosphate [cytoplasm]
   Genes: DRS2

500. active diffusion: L-citrulline [c]=>[e] (No5)
   2.1786e-06 prot_W0TIS0 [cytoplasm] + pmet_r_1248 [cytoplasm] => ADP [cytoplasm] + H+ [cytoplasm] + L-citrulline [extracellular] + phosphate [cytoplasm]
   Genes: NEO1

501. active diffusion: L-citrulline [c]=>[e] (No6)
   pmet_r_1248 [cytoplasm] + 2.1786e-06 prot_W0TB39 [cytoplasm] => ADP [cytoplasm] + H+ [cytoplasm] + L-citrulline [extracellular] + phosphate [cytoplasm]
   Genes: PDR5

502. active diffusion: L-citrulline [c]=>[e] (No7)
   pmet_r_1248 [cytoplasm] + 2.1786e-06 prot_W0TDS2 [cytoplasm] => ADP [cytoplasm] + H+ [cytoplasm] + L-citrulline [extracellular] + phosphate [cytoplasm]
   Genes: PDR5

503. active diffusion: L-citrulline [c]=>[e] (No8)
   pmet_r_1248 [cytoplasm] + 2.1786e-06 prot_W0T4E3 [cytoplasm] => ADP [cytoplasm] + H+ [cytoplasm] + L-citrulline [extracellular] + phosphate [cytoplasm]
   Genes: SNQ2

504. active diffusion: L-citrulline [c]=>[e] (No9)
   1.1111e-05 prot_W0T427 [cytoplasm] + pmet_r_1248 [cytoplasm] => ADP [cytoplasm] + H+ [cytoplasm] + L-citrulline [extracellular] + phosphate [cytoplasm]
   Genes: SPF1

505. active diffusion: L-citrulline [c]=>[e] (No10)
   1.1111e-05 prot_W0TFR6 [cytoplasm] + pmet_r_1248 [cytoplasm] => ADP [cytoplasm] + H+ [cytoplasm] + L-citrulline [extracellular] + phosphate [cytoplasm]
   Genes: YPK9

506. active diffusion: L-methionine [c]=>[e] (No1)
   2.1786e-06 prot_W0TA08 [cytoplasm] + pmet_r_1260 [cytoplasm] => ADP [cytoplasm] + H+ [cytoplasm] + L-methionine [extracellular] + phosphate [cytoplasm]
   Genes: ADP1

507. active diffusion: L-methionine [e]=>[c]
   ATP [cytoplasm] + H2O [cytoplasm] + L-methionine [extracellular] => ADP [cytoplasm] + H+ [cytoplasm] + L-methionine [cytoplasm] + phosphate [cytoplasm]
   Genes: CDR4 or PDR5 or PDR5 or SNQ2

508. antiport: H+ vs L-methionine [e]<=>[c] (reversible)
   H+ [extracellular] + L-methionine [cytoplasm] => H+ [cytoplasm] + L-methionine [extracellular]
   Genes: AQR1 or BAP3 or DIP5 or DTR1 or GAP1 or GNP1 or HIP1 or HOL1 or KLMA_10009 or KLMA_30001 or KLMA_50001 or KLMA_60558 or KLMA_70001 or MUP1 or MUP1 or QDR3 or SAM3 or TAT2 or TPO1 or TPO3 or VBA1 or fnx1 or fnx1

509. symport: H+, L-methionine [e]=>[c]
   H+ [extracellular] + L-methionine [extracellular] => H+ [cytoplasm] + L-methionine [cytoplasm]
   Genes: AGP1 or AGP2 or AVT2 or AVT3 or AVT4 or AVT6 or AVT7 or BAP3 or BIO5 or BIO5 or BIO5 or CAN1 or DIP5 or GAP1 or GNP1 or HIP1 or HNM1 or LYP1 or MUP1 or MUP3 or PUT4 or PUT4 or SAM3 or SSY1 or SSY1 or TAT2 or TPO5 or UGA4 or UGA4 or UGA4 or mtr

510. antiport: H+ vs L-methionine [e]<=>[c]
   H+ [cytoplasm] + L-methionine [extracellular] => H+ [extracellular] + L-methionine [cytoplasm]
   Genes: AQR1 or BAP3 or DIP5 or DTR1 or GAP1 or GNP1 or HIP1 or HOL1 or KLMA_10009 or KLMA_30001 or KLMA_50001 or KLMA_60558 or KLMA_70001 or MUP1 or MUP1 or QDR3 or SAM3 or TAT2 or TPO1 or TPO3 or VBA1 or fnx1 or fnx1

511. diffusion: L-methionine [e]=>[c]
   L-methionine [extracellular] => L-methionine [cytoplasm]
   Genes: MUP3

512. active diffusion: L-methionine [c]=>[e] (No2)
   2.1786e-06 prot_W0T3V0 [cytoplasm] + pmet_r_1260 [cytoplasm] => ADP [cytoplasm] + H+ [cytoplasm] + L-methionine [extracellular] + phosphate [cytoplasm]
   Genes: CDR4

513. active diffusion: L-methionine [c]=>[e] (No3)
   2.1786e-06 prot_W0T657 [cytoplasm] + pmet_r_1260 [cytoplasm] => ADP [cytoplasm] + H+ [cytoplasm] + L-methionine [extracellular] + phosphate [cytoplasm]
   Genes: DNF3

514. active diffusion: L-methionine [c]=>[e] (No4)
   2.1786e-06 prot_W0TAW2 [cytoplasm] + pmet_r_1260 [cytoplasm] => ADP [cytoplasm] + H+ [cytoplasm] + L-methionine [extracellular] + phosphate [cytoplasm]
   Genes: DRS2

515. active diffusion: L-methionine [c]=>[e] (No5)
   2.1786e-06 prot_W0TIS0 [cytoplasm] + pmet_r_1260 [cytoplasm] => ADP [cytoplasm] + H+ [cytoplasm] + L-methionine [extracellular] + phosphate [cytoplasm]
   Genes: NEO1

516. active diffusion: L-methionine [c]=>[e] (No6)
   2.1786e-06 prot_W0TB39 [cytoplasm] + pmet_r_1260 [cytoplasm] => ADP [cytoplasm] + H+ [cytoplasm] + L-methionine [extracellular] + phosphate [cytoplasm]
   Genes: PDR5

517. active diffusion: L-methionine [c]=>[e] (No7)
   2.1786e-06 prot_W0TDS2 [cytoplasm] + pmet_r_1260 [cytoplasm] => ADP [cytoplasm] + H+ [cytoplasm] + L-methionine [extracellular] + phosphate [cytoplasm]
   Genes: PDR5

518. active diffusion: L-methionine [c]=>[e] (No8)
   2.1786e-06 prot_W0T4E3 [cytoplasm] + pmet_r_1260 [cytoplasm] => ADP [cytoplasm] + H+ [cytoplasm] + L-methionine [extracellular] + phosphate [cytoplasm]
   Genes: SNQ2

519. active diffusion: L-methionine [c]=>[e] (No9)
   1.1111e-05 prot_W0T427 [cytoplasm] + pmet_r_1260 [cytoplasm] => ADP [cytoplasm] + H+ [cytoplasm] + L-methionine [extracellular] + phosphate [cytoplasm]
   Genes: SPF1

520. active diffusion: L-methionine [c]=>[e] (No10)
   1.1111e-05 prot_W0TFR6 [cytoplasm] + pmet_r_1260 [cytoplasm] => ADP [cytoplasm] + H+ [cytoplasm] + L-methionine [extracellular] + phosphate [cytoplasm]
   Genes: YPK9

521. active diffusion: lanosterol [c]=>[e] (No1)
   2.1786e-06 prot_W0T657 [cytoplasm] + pmet_r_1276 [cytoplasm] => ADP [cytoplasm] + H+ [cytoplasm] + lanosterol [extracellular] + phosphate [cytoplasm]
   Genes: DNF3

522. active diffusion: lanosterol [c]=>[e] (No2)
   2.1786e-06 prot_W0TAW2 [cytoplasm] + pmet_r_1276 [cytoplasm] => ADP [cytoplasm] + H+ [cytoplasm] + lanosterol [extracellular] + phosphate [cytoplasm]
   Genes: DRS2

523. active diffusion: lanosterol [c]=>[e] (No3)
   2.1786e-06 prot_W0TIS0 [cytoplasm] + pmet_r_1276 [cytoplasm] => ADP [cytoplasm] + H+ [cytoplasm] + lanosterol [extracellular] + phosphate [cytoplasm]
   Genes: NEO1

524. active diffusion: lanosterol [c]=>[e] (No4)
   1.1111e-05 prot_W0T427 [cytoplasm] + pmet_r_1276 [cytoplasm] => ADP [cytoplasm] + H+ [cytoplasm] + lanosterol [extracellular] + phosphate [cytoplasm]
   Genes: SPF1

525. active diffusion: lanosterol [c]=>[e] (No5)
   1.1111e-05 prot_W0TFR6 [cytoplasm] + pmet_r_1276 [cytoplasm] => ADP [cytoplasm] + H+ [cytoplasm] + lanosterol [extracellular] + phosphate [cytoplasm]
   Genes: YPK9

526. active diffusion: laurate [c]=>[e] (No1)
   2.1786e-06 prot_W0T657 [cytoplasm] + pmet_r_1277 [cytoplasm] => ADP [cytoplasm] + H+ [cytoplasm] + laurate [extracellular] + phosphate [cytoplasm]
   Genes: DNF3

527. diffusion: laurate [e]<=>[c]
   laurate [extracellular] => laurate [cytoplasm]
   Genes: GRP78 or KLMA_60040 or MCH1 or SSA2 or SSA3 or SSB or SSC1 or SSQ1

528. antiport: H+ vs laurate [e]<=>[c]
   H+ [extracellular] + laurate [cytoplasm] => H+ [cytoplasm] + laurate [extracellular]
   Genes: fnx1 or fnx1

529. antiport: H+ vs laurate [e]<=>[c] (reversible)
   H+ [cytoplasm] + laurate [extracellular] => H+ [extracellular] + laurate [cytoplasm]
   Genes: fnx1 or fnx1

530. diffusion: laurate [e]<=>[c] (reversible)
   laurate [cytoplasm] => laurate [extracellular]
   Genes: GRP78 or KLMA_60040 or MCH1 or SSA2 or SSA3 or SSB or SSC1 or SSQ1

531. active diffusion: laurate [c]=>[e] (No2)
   2.1786e-06 prot_W0TAW2 [cytoplasm] + pmet_r_1277 [cytoplasm] => ADP [cytoplasm] + H+ [cytoplasm] + laurate [extracellular] + phosphate [cytoplasm]
   Genes: DRS2

532. active diffusion: laurate [c]=>[e] (No3)
   2.1786e-06 prot_W0TIS0 [cytoplasm] + pmet_r_1277 [cytoplasm] => ADP [cytoplasm] + H+ [cytoplasm] + laurate [extracellular] + phosphate [cytoplasm]
   Genes: NEO1

533. active diffusion: laurate [c]=>[e] (No4)
   1.1111e-05 prot_W0T427 [cytoplasm] + pmet_r_1277 [cytoplasm] => ADP [cytoplasm] + H+ [cytoplasm] + laurate [extracellular] + phosphate [cytoplasm]
   Genes: SPF1

534. active diffusion: laurate [c]=>[e] (No5)
   1.1111e-05 prot_W0TFR6 [cytoplasm] + pmet_r_1277 [cytoplasm] => ADP [cytoplasm] + H+ [cytoplasm] + laurate [extracellular] + phosphate [cytoplasm]
   Genes: YPK9

535. active diffusion: myristate [c]=>[e] (No1)
   2.1786e-06 prot_W0T657 [cytoplasm] + pmet_r_1278 [cytoplasm] => ADP [cytoplasm] + H+ [cytoplasm] + myristate [extracellular] + phosphate [cytoplasm]
   Genes: DNF3

536. diffusion: myristate [e]<=>[c] (reversible)
   myristate [extracellular] => myristate [cytoplasm]
   Genes: GRP78 or SSA2 or SSA3 or SSB or SSC1 or SSQ1

537. active diffusion: myristate [c]=>[m]
   ATP [mitochondrion] + H2O [mitochondrion] + myristate [cytoplasm] => ADP [mitochondrion] + H+ [mitochondrion] + myristate [mitochondrion] + phosphate [mitochondrion]
   Genes: HRD1 or HRD3 or USA1

538. active diffusion: myristate [m]=>[c]
   ATP [mitochondrion] + H2O [mitochondrion] + myristate [mitochondrion] => ADP [mitochondrion] + H+ [mitochondrion] + myristate [cytoplasm] + phosphate [mitochondrion]
   Genes: COX7 or KLMA_30456 or KLMA_40511 or KLMA_60198 or KLMA_70295 or MDJ2 or SBH1 or SDH4 or SEC61 or SEC66 or SRP102 or SSH1 or TIM17 or TIM18 or TIM21 or TIM22 or TOM20 or YET1 or YET3

539. diffusion: myristate [c]=>[m]
   myristate [cytoplasm] => myristate [mitochondrion]
   Genes: PEX3

540. diffusion: myristate [m]<=>[c]
   myristate [mitochondrion] => myristate [cytoplasm]
   Genes: NCE102

541. diffusion: myristate [e]<=>[c]
   myristate [cytoplasm] => myristate [extracellular]
   Genes: GRP78 or SSA2 or SSA3 or SSB or SSC1 or SSQ1

542. active diffusion: myristate [c]=>[e] (No2)
   2.1786e-06 prot_W0TAW2 [cytoplasm] + pmet_r_1278 [cytoplasm] => ADP [cytoplasm] + H+ [cytoplasm] + myristate [extracellular] + phosphate [cytoplasm]
   Genes: DRS2

543. active diffusion: myristate [c]=>[e] (No3)
   2.1786e-06 prot_W0TIS0 [cytoplasm] + pmet_r_1278 [cytoplasm] => ADP [cytoplasm] + H+ [cytoplasm] + myristate [extracellular] + phosphate [cytoplasm]
   Genes: NEO1

544. active diffusion: myristate [c]=>[e] (No4)
   1.1111e-05 prot_W0T427 [cytoplasm] + pmet_r_1278 [cytoplasm] => ADP [cytoplasm] + H+ [cytoplasm] + myristate [extracellular] + phosphate [cytoplasm]
   Genes: SPF1

545. active diffusion: myristate [c]=>[e] (No5)
   1.1111e-05 prot_W0TFR6 [cytoplasm] + pmet_r_1278 [cytoplasm] => ADP [cytoplasm] + H+ [cytoplasm] + myristate [extracellular] + phosphate [cytoplasm]
   Genes: YPK9

546. active diffusion: palmitate [c]=>[e] (No1)
   2.1786e-06 prot_W0T657 [cytoplasm] + pmet_r_1288 [cytoplasm] => ADP [cytoplasm] + H+ [cytoplasm] + palmitate [extracellular] + phosphate [cytoplasm]
   Genes: DNF3

547. active diffusion: palmitate [m]=>[c]
   ATP [cytoplasm] + H2O [cytoplasm] + palmitate [extracellular] => ADP [cytoplasm] + H+ [cytoplasm] + palmitate [cytoplasm] + phosphate [cytoplasm]
   Genes: PXA1

548. active diffusion: palmitate [c]=>[m]
   ATP [mitochondrion] + H2O [mitochondrion] + palmitate [cytoplasm] => ADP [mitochondrion] + H+ [mitochondrion] + palmitate [mitochondrion] + phosphate [mitochondrion]
   Genes: HRD1 or HRD3 or USA1

549. active diffusion: palmitate [m]=>[c]
   ATP [mitochondrion] + H2O [mitochondrion] + palmitate [mitochondrion] => ADP [mitochondrion] + H+ [mitochondrion] + palmitate [cytoplasm] + phosphate [mitochondrion]
   Genes: COX7 or KLMA_30456 or KLMA_40511 or KLMA_60198 or KLMA_70295 or MDJ2 or SBH1 or SDH4 or SEC61 or SEC66 or SRP102 or SSH1 or TIM17 or TIM18 or TIM21 or TIM22 or TOM20 or YET1 or YET3

550. diffusion: palmitate [c]=>[m]
   palmitate [cytoplasm] => palmitate [mitochondrion]
   Genes: PEX3

551. diffusion: palmitate [m]<=>[c]
   palmitate [mitochondrion] => palmitate [cytoplasm]
   Genes: NCE102

552. active diffusion: palmitate [c]=>[e] (No2)
   2.1786e-06 prot_W0TAW2 [cytoplasm] + pmet_r_1288 [cytoplasm] => ADP [cytoplasm] + H+ [cytoplasm] + palmitate [extracellular] + phosphate [cytoplasm]
   Genes: DRS2

553. active diffusion: palmitate [c]=>[e] (No3)
   2.1786e-06 prot_W0TIS0 [cytoplasm] + pmet_r_1288 [cytoplasm] => ADP [cytoplasm] + H+ [cytoplasm] + palmitate [extracellular] + phosphate [cytoplasm]
   Genes: NEO1

554. active diffusion: palmitate [c]=>[e] (No4)
   1.1111e-05 prot_W0T427 [cytoplasm] + pmet_r_1288 [cytoplasm] => ADP [cytoplasm] + H+ [cytoplasm] + palmitate [extracellular] + phosphate [cytoplasm]
   Genes: SPF1

555. active diffusion: palmitate [c]=>[e] (No5)
   1.1111e-05 prot_W0TFR6 [cytoplasm] + pmet_r_1288 [cytoplasm] => ADP [cytoplasm] + H+ [cytoplasm] + palmitate [extracellular] + phosphate [cytoplasm]
   Genes: YPK9

556. active diffusion: vitamin D3 [c]=>[e] (No1)
   2.1786e-06 prot_W0T657 [cytoplasm] + pmet_r_1307 [cytoplasm] => ADP [cytoplasm] + H+ [cytoplasm] + phosphate [cytoplasm] + vitamin D3 [extracellular]
   Genes: DNF3

557. active diffusion: vitamin D3 [c]=>[e] (No2)
   2.1786e-06 prot_W0TAW2 [cytoplasm] + pmet_r_1307 [cytoplasm] => ADP [cytoplasm] + H+ [cytoplasm] + phosphate [cytoplasm] + vitamin D3 [extracellular]
   Genes: DRS2

558. active diffusion: vitamin D3 [c]=>[e] (No3)
   2.1786e-06 prot_W0TIS0 [cytoplasm] + pmet_r_1307 [cytoplasm] => ADP [cytoplasm] + H+ [cytoplasm] + phosphate [cytoplasm] + vitamin D3 [extracellular]
   Genes: NEO1

559. active diffusion: vitamin D3 [c]=>[e] (No4)
   1.1111e-05 prot_W0T427 [cytoplasm] + pmet_r_1307 [cytoplasm] => ADP [cytoplasm] + H+ [cytoplasm] + phosphate [cytoplasm] + vitamin D3 [extracellular]
   Genes: SPF1

560. active diffusion: vitamin D3 [c]=>[e] (No5)
   1.1111e-05 prot_W0TFR6 [cytoplasm] + pmet_r_1307 [cytoplasm] => ADP [cytoplasm] + H+ [cytoplasm] + phosphate [cytoplasm] + vitamin D3 [extracellular]
   Genes: YPK9

561. active diffusion: zymosterol [c]=>[e] (No1)
   2.1786e-06 prot_W0T657 [cytoplasm] + pmet_r_1308 [cytoplasm] => ADP [cytoplasm] + H+ [cytoplasm] + phosphate [cytoplasm] + zymosterol [extracellular]
   Genes: DNF3

562. active diffusion: zymosterol [e]=>[c]
   ATP [cytoplasm] + H2O [cytoplasm] + zymosterol [extracellular] => ADP [cytoplasm] + H+ [cytoplasm] + phosphate [cytoplasm] + zymosterol [cytoplasm]
   Genes: CDR4 or PDR5 or PDR5 or SNQ2

563. diffusion: zymosterol [e]<=>[c] (reversible)
   zymosterol [cytoplasm] => zymosterol [extracellular]
   Genes: ARV1

564. diffusion: zymosterol [e]<=>[c]
   zymosterol [extracellular] => zymosterol [cytoplasm]
   Genes: ARV1

565. active diffusion: zymosterol [c]=>[e] (No2)
   2.1786e-06 prot_W0TAW2 [cytoplasm] + pmet_r_1308 [cytoplasm] => ADP [cytoplasm] + H+ [cytoplasm] + phosphate [cytoplasm] + zymosterol [extracellular]
   Genes: DRS2

566. active diffusion: zymosterol [c]=>[e] (No3)
   2.1786e-06 prot_W0TIS0 [cytoplasm] + pmet_r_1308 [cytoplasm] => ADP [cytoplasm] + H+ [cytoplasm] + phosphate [cytoplasm] + zymosterol [extracellular]
   Genes: NEO1

567. active diffusion: zymosterol [c]=>[e] (No4)
   1.1111e-05 prot_W0T427 [cytoplasm] + pmet_r_1308 [cytoplasm] => ADP [cytoplasm] + H+ [cytoplasm] + phosphate [cytoplasm] + zymosterol [extracellular]
   Genes: SPF1

568. active diffusion: zymosterol [c]=>[e] (No5)
   1.1111e-05 prot_W0TFR6 [cytoplasm] + pmet_r_1308 [cytoplasm] => ADP [cytoplasm] + H+ [cytoplasm] + phosphate [cytoplasm] + zymosterol [extracellular]
   Genes: YPK9

569. (S)-malate:NAD+ oxidoreductase (reversible) (No1)
   3.2413e-08 prot_W0TEG9 [cytoplasm] + pmet_r_0038_REV [mitochondrion] => (S)-malate [mitochondrion] + NAD [mitochondrion]
   Genes: MDH1

570. (S)-malate:NAD+ oxidoreductase (reversible) (No2)
   3.2413e-08 prot_W0TAI6 [cytoplasm] + pmet_r_0038_REV [mitochondrion] => (S)-malate [mitochondrion] + NAD [mitochondrion]
   Genes: MDH2

571. (S)-malate:NAD+ oxidoreductase (reversible) (No3)
   3.2413e-08 prot_W0TD84 [cytoplasm] + pmet_r_0038_REV [mitochondrion] => (S)-malate [mitochondrion] + NAD [mitochondrion]
   Genes: MDH3

572. citrate hydro-lyase (cis-aconitate-forming) (reversible) (No1)
   8.4175e-05 prot_W0T2Z0 [cytoplasm] + pmet_r_0048_REV [mitochondrion] => citrate [mitochondrion]
   Genes: ACO2a

573. citrate hydro-lyase (cis-aconitate-forming) (reversible) (No2)
   8.4175e-05 prot_W0T7K6 [cytoplasm] + pmet_r_0048_REV [mitochondrion] => citrate [mitochondrion]
   Genes: ACO2b

574. isocitrate hydro-lyase (cis-aconitate-forming) (reversible) (No1)
   8.4175e-05 prot_W0T2Z0 [cytoplasm] + pmet_r_0051_REV [mitochondrion] => isocitrate [mitochondrion]
   Genes: ACO2a

575. isocitrate hydro-lyase (cis-aconitate-forming) (reversible) (No2)
   8.4175e-05 prot_W0T7K6 [cytoplasm] + pmet_r_0051_REV [mitochondrion] => isocitrate [mitochondrion]
   Genes: ACO2b

576. NADH:ferricytochrome-b5 oxidoreductase (reversible) (No1)
   9.2593e-07 prot_W0T9S4 [cytoplasm] + pmet_r_0113_REV [mitochondrion] => 2 ferricytochrome b5 [mitochondrion] + NADH [cytoplasm]
   Genes: CBR1

577. NADH:ferricytochrome-b5 oxidoreductase (reversible) (No2)
   9.2593e-07 prot_W0T804 [cytoplasm] + pmet_r_0113_REV [mitochondrion] => 2 ferricytochrome b5 [mitochondrion] + NADH [cytoplasm]
   Genes: MCR1

578. NADH:ferricytochrome-b5 oxidoreductase (reversible) (No3)
   9.2593e-07 prot_W0TFF3 [cytoplasm] + pmet_r_0113_REV [mitochondrion] => 2 ferricytochrome b5 [mitochondrion] + NADH [cytoplasm]
   Genes: PGA3

579. (2S,3R)-3-Hydroxybutane-1,2,3-tricarboxylate hydro-lyase (reversible) (No1)
   1.382e-10 prot_W0T2Z0 [cytoplasm] + pmet_r_0141_REV [mitochondrion] => (2S,3R)-3-hydroxybutane-1,2,3-tricarboxylic acid [mitochondrion] + 3 H+ [mitochondrion]
   Genes: ACO2a

580. (2S,3R)-3-Hydroxybutane-1,2,3-tricarboxylate hydro-lyase (reversible) (No2)
   1.382e-10 prot_W0T7K6 [cytoplasm] + pmet_r_0141_REV [mitochondrion] => (2S,3R)-3-hydroxybutane-1,2,3-tricarboxylic acid [mitochondrion] + 3 H+ [mitochondrion]
   Genes: ACO2b

581. S-(hydroxymethyl)glutathione dehydrogenase (reversible) (No1)
   8.0515e-06 prot_W0TFU0 [cytoplasm] + pmet_r_0168_REV [mitochondrion] => NAD [mitochondrion] + S-(hydroxymethyl)glutathione [mitochondrion]
   Genes: SFA1

582. S-(hydroxymethyl)glutathione dehydrogenase (reversible) (No2)
   8.0515e-06 prot_W0TC93 [cytoplasm] + pmet_r_0168_REV [mitochondrion] => NAD [mitochondrion] + S-(hydroxymethyl)glutathione [mitochondrion]
   Genes: adh

583. (S)-3-Hydroxyhexadecanoyl-CoA:NAD+ oxidoreductase (reversible) (No1)
   1.5347e-05 prot_W0TJE4 [cytoplasm] + pmet_r_0281_REV [mitochondrion] => (S)-3-hydroxypalmitoyl-CoA [mitochondrion] + NAD [mitochondrion]
   Genes: FOX2

584. (S)-3-Hydroxyhexadecanoyl-CoA:NAD+ oxidoreductase (reversible) (No2)
   1.5347e-05 prot_W0T7P9 [cytoplasm] + pmet_r_0281_REV [mitochondrion] => (S)-3-hydroxypalmitoyl-CoA [mitochondrion] + NAD [mitochondrion]
   Genes: KLMA_30357

585. (S)-3-hydroxydodecanoyl-CoA:NAD+ oxidoreductase (reversible) (No1)
   1.5347e-05 prot_W0TJE4 [cytoplasm] + pmet_r_0288_REV [mitochondrion] => (R)-3-hydroxylauroyl-CoA [mitochondrion] + NAD [mitochondrion]
   Genes: FOX2

586. (S)-3-hydroxydodecanoyl-CoA:NAD+ oxidoreductase (reversible) (No2)
   1.5347e-05 prot_W0T7P9 [cytoplasm] + pmet_r_0288_REV [mitochondrion] => (R)-3-hydroxylauroyl-CoA [mitochondrion] + NAD [mitochondrion]
   Genes: KLMA_30357

587. (S)-hydroxydecanoyl-CoA:NAD+ oxidoreductase (reversible) (No1)
   1.5347e-05 prot_W0TJE4 [cytoplasm] + pmet_r_0290_REV [mitochondrion] => (R)-3-hydroxydecanoyl-CoA [mitochondrion] + NAD [mitochondrion]
   Genes: FOX2

588. (S)-hydroxydecanoyl-CoA:NAD+ oxidoreductase (reversible) (No2)
   1.5347e-05 prot_W0T7P9 [cytoplasm] + pmet_r_0290_REV [mitochondrion] => (R)-3-hydroxydecanoyl-CoA [mitochondrion] + NAD [mitochondrion]
   Genes: KLMA_30357

589. (S)-hydroxyoctanoyl-CoA:NAD+ oxidoreductase (reversible) (No1)
   1.5347e-05 prot_W0TJE4 [cytoplasm] + pmet_r_0294_REV [mitochondrion] => (S)-3-hydroxyoctanoyl-CoA [mitochondrion] + NAD [mitochondrion]
   Genes: FOX2

590. (S)-hydroxyoctanoyl-CoA:NAD+ oxidoreductase (reversible) (No2)
   1.5347e-05 prot_W0T7P9 [cytoplasm] + pmet_r_0294_REV [mitochondrion] => (S)-3-hydroxyoctanoyl-CoA [mitochondrion] + NAD [mitochondrion]
   Genes: KLMA_30357

591. (S)-hydroxyhexanoyl-CoA:NAD+ oxidoreductase (reversible) (No1)
   1.5347e-05 prot_W0TJE4 [cytoplasm] + pmet_r_0298_REV [mitochondrion] => (S)-hydroxyhexanoyl-CoA [mitochondrion] + NAD [mitochondrion]
   Genes: FOX2

592. (S)-hydroxyhexanoyl-CoA:NAD+ oxidoreductase (reversible) (No2)
   1.5347e-05 prot_W0T7P9 [cytoplasm] + pmet_r_0298_REV [mitochondrion] => (S)-hydroxyhexanoyl-CoA [mitochondrion] + NAD [mitochondrion]
   Genes: KLMA_30357

593. L-Aspartate:2-oxoglutarate aminotransferase (reversible) (No1)
   4.8393e-07 prot_W0T718 [cytoplasm] + pmet_r_0592_REV [mitochondrion] => 2-oxoglutarate [mitochondrion] + L-aspartate [mitochondrion]
   Genes: AAT1

594. diffusion: L-aspartate [m]<=>[c]
   L-aspartate [mitochondrion] => L-aspartate [cytoplasm]
   Genes: KLMA_60040

595. antiport: H+ vs L-aspartate [e]<=>[c]
   H+ [extracellular] + L-aspartate [cytoplasm] => H+ [cytoplasm] + L-aspartate [extracellular]
   Genes: AQR1 or DTR1 or MUP1 or MUP1 or MUP3 or QDR3

596. symport: H+, L-aspartate [e]=>[c]
   H+ [extracellular] + L-aspartate [extracellular] => H+ [cytoplasm] + L-aspartate [cytoplasm]
   Genes: AVT2 or AVT6 or AVT7

597. diffusion: L-aspartate [c]=>[e]
   L-aspartate [cytoplasm] => L-aspartate [extracellular]
   Genes: NYV1 or PEP12 or SNC2 or SSO1 or TLG2 or VAM3

598. antiport: H+ vs L-aspartate [e]<=>[c] (reversible)
   H+ [cytoplasm] + L-aspartate [extracellular] => H+ [extracellular] + L-aspartate [cytoplasm]
   Genes: AQR1 or DTR1 or MUP1 or MUP1 or MUP3 or QDR3

599. diffusion: L-aspartate [m]<=>[c] (reversible)
   L-aspartate [cytoplasm] => L-aspartate [mitochondrion]
   Genes: KLMA_60040

600. diffusion: L-aspartate [e]<=>[c] (reversible)
   L-aspartate [extracellular] => L-aspartate [cytoplasm]
   Genes: GRP78 or KLMA_60040 or SSA2 or SSA3 or SSB or SSC1 or SSQ1

601. L-Aspartate:2-oxoglutarate aminotransferase (reversible) (No2)
   4.8393e-07 prot_W0T8Z5 [cytoplasm] + pmet_r_0592_REV [mitochondrion] => 2-oxoglutarate [mitochondrion] + L-aspartate [mitochondrion]
   Genes: AAT2

602. 5,10-Methylenetetrahydrofolate:glycine hydroxymethyltransferase (reversible) (No1)
   1.8519e-05 prot_W0TF11 [cytoplasm] + pmet_r_0617_REV [mitochondrion] => 5,10-methylenetetrahydrofolate [mitochondrion] + 2 H+ [mitochondrion] + H2O [mitochondrion] + L-glycine [mitochondrion]
   Genes: SHM1

603. diffusion: L-glycine [m]<=>[c]
   L-glycine [mitochondrion] => L-glycine [cytoplasm]

604. active diffusion: L-glycine [c]=>[e]
   ATP [cytoplasm] + H2O [cytoplasm] + L-glycine [cytoplasm] => ADP [cytoplasm] + H+ [cytoplasm] + L-glycine [extracellular] + phosphate [cytoplasm]
   Genes: ADP1 or CDR4 or PDR5 or PDR5 or SNQ2

605. active diffusion: L-glycine [e]=>[c]
   ATP [cytoplasm] + H2O [cytoplasm] + L-glycine [extracellular] => ADP [cytoplasm] + H+ [cytoplasm] + L-glycine [cytoplasm] + phosphate [cytoplasm]
   Genes: CDR4 or PDR5 or PDR5 or SNQ2

606. antiport: H+ vs L-glycine [e]<=>[c]
   H+ [extracellular] + L-glycine [cytoplasm] => H+ [cytoplasm] + L-glycine [extracellular]
   Genes: AQR1 or ARN1 or ARN2 or ARN2 or ARN2 or DTR1 or GEX1 or HOL1 or KLMA_10009 or KLMA_30001 or KLMA_50001 or KLMA_50327 or KLMA_60558 or KLMA_70001 or MUP1 or MUP1 or MUP3 or QDR3 or SIT1 or TPO1 or TPO3 or VBA1 or fnx1 or fnx1

607. symport: H+, L-glycine [e]=>[c]
   H+ [extracellular] + L-glycine [extracellular] => H+ [cytoplasm] + L-glycine [cytoplasm]
   Genes: AGP1 or AGP2 or AVT2 or AVT3 or AVT4 or AVT6 or AVT7 or BAP3 or BIO5 or BIO5 or BIO5 or CAN1 or DIP5 or GAP1 or GNP1 or HIP1 or HNM1 or LYP1 or MUP3 or PUT4 or PUT4 or SAM3 or SSY1 or SSY1 or TAT2 or TPO5 or UGA4 or UGA4 or UGA4 or mtr

608. diffusion: L-glycine [c]=>[e]
   L-glycine [cytoplasm] => L-glycine [extracellular]
   Genes: NYV1 or PEP12 or SNC2 or SSO1 or TLG2 or VAM3

609. antiport: H+ vs L-glycine [e]<=>[c] (reversible)
   H+ [cytoplasm] + L-glycine [extracellular] => H+ [extracellular] + L-glycine [cytoplasm]
   Genes: AQR1 or ARN1 or ARN2 or ARN2 or ARN2 or DTR1 or GEX1 or HOL1 or KLMA_10009 or KLMA_30001 or KLMA_50001 or KLMA_50327 or KLMA_60558 or KLMA_70001 or MUP1 or MUP1 or MUP3 or QDR3 or SIT1 or TPO1 or TPO3 or VBA1 or fnx1 or fnx1

610. diffusion: L-glycine [m]<=>[c] (reversible)
   L-glycine [cytoplasm] => L-glycine [mitochondrion]

611. 5,10-Methylenetetrahydrofolate:glycine hydroxymethyltransferase (reversible) (No2)
   1.8519e-05 prot_W0T6S6 [cytoplasm] + pmet_r_0617_REV [mitochondrion] => 5,10-methylenetetrahydrofolate [mitochondrion] + 2 H+ [mitochondrion] + H2O [mitochondrion] + L-glycine [mitochondrion]
   Genes: SHM2

612. (S)-2-Acetolactate pyruvate-lyase (carboxylating) (reversible) (No1)
   1.7253e-05 prot_W0T7M0 [cytoplasm] + pmet_r_0693_REV [mitochondrion] => (S)-2-acetolactate [mitochondrion] + TDP [mitochondrion]
   Genes: ILV2

613. (S)-2-Acetolactate pyruvate-lyase (carboxylating) (reversible) (No2)
   1.7253e-05 prot_W0T8S2 [cytoplasm] + pmet_r_0693_REV [mitochondrion] => (S)-2-acetolactate [mitochondrion] + TDP [mitochondrion]
   Genes: ILV6

614. L-erythro-4-Hydroxyglutamate:NAD+ oxidoreductase (reversible) (No1)
   8.2919e-06 prot_W0TC82 [cytoplasm] + pmet_r_0732_REV [mitochondrion] => H2O [mitochondrion] + L-4-hydroxyglutamic semialdehyde [mitochondrion] + NAD [mitochondrion]
   Genes: KLMA_30424

615. L-erythro-4-Hydroxyglutamate:NAD+ oxidoreductase (reversible) (No2)
   8.2919e-06 prot_W0TBY7 [cytoplasm] + pmet_r_0732_REV [mitochondrion] => H2O [mitochondrion] + L-4-hydroxyglutamic semialdehyde [mitochondrion] + NAD [mitochondrion]
   Genes: PUT1

616. 4 ferrocytochrome c[m]+6 H+[m]+oxygen[m]=>4 ferricytochrome c[m]+6 H+[c]+2 H2O[m]
   4 ferrocytochrome c [mitochondrion] + 6 H+ [mitochondrion] + oxygen [mitochondrion] => 4 ferricytochrome c [mitochondrion] + 6 H+ [cytoplasm] + 2 H2O [mitochondrion]
   Genes: COX11 or COX2 or COX3 or COX5A or COX7 or COX8 or COX9 or KLMA_40511 or KLMA_60198 or KLMA_90009 or SHY1

617. 2 ferricytochrome c[m]+1.5 H+[m]+ubiquinol-6[m]=>2 ferrocytochrome c[m]+1.5 H+[c]+ubiquinone-6[m]
   2 ferricytochrome c [mitochondrion] + 1.5 H+ [mitochondrion] + ubiquinol-6 [mitochondrion] => 2 ferrocytochrome c [mitochondrion] + 1.5 H+ [cytoplasm] + ubiquinone-6 [mitochondrion]
   Genes: COB or CYT1

618. ferrocytochrome-c:hydrogen-peroxide oxidoreductase (No1)
   2 ferrocytochrome c [mitochondrion] + 2 H+ [mitochondrion] + hydrogen peroxide [mitochondrion] + 2.7778e-07 prot_W0TFP1 [cytoplasm] => 2 ferricytochrome c [mitochondrion] + 2 H2O [mitochondrion]
   Genes: CCP1

619. ferrocytochrome-c:hydrogen-peroxide oxidoreductase (reversible) (No1)
   2 ferricytochrome c [mitochondrion] + 2 H2O [mitochondrion] + 3.268e-10 prot_W0TFP1 [cytoplasm] => 2 ferrocytochrome c [mitochondrion] + 2 H+ [mitochondrion] + hydrogen peroxide [mitochondrion]
   Genes: CCP1

620. Acetyl-CoA:carbon-dioxide ligase (ADP-forming)
   acetyl-CoA [cytoplasm] + carboxybiotin-carboxyl-carrier protein [mitochondrion] => holo-[carboxylase] [mitochondrion] + malonyl-CoA [mitochondrion]
   Genes: ACC1

621. Acetyl-CoA:carbon-dioxide ligase (ADP-forming) (reversible)
   holo-[carboxylase] [mitochondrion] + malonyl-CoA [mitochondrion] => acetyl-CoA [cytoplasm] + carboxybiotin-carboxyl-carrier protein [mitochondrion]
   Genes: ACC1

622. active diffusion: 4-aminobenzoate [c]=>[e]
   4-aminobenzoate [cytoplasm] + ATP [cytoplasm] + H2O [cytoplasm] => 4-aminobenzoate [extracellular] + ADP [cytoplasm] + H+ [cytoplasm] + phosphate [cytoplasm]

623. diffusion: 4-aminobenzoate [e]<=>[c] (reversible)
   4-aminobenzoate [extracellular] => 4-aminobenzoate [cytoplasm]
   Genes: GRP78 or KLMA_60040 or SSA2 or SSA3 or SSB or SSC1 or SSQ1

624. diffusion: 4-aminobenzoate [e]<=>[c]
   4-aminobenzoate [cytoplasm] => 4-aminobenzoate [extracellular]
   Genes: GRP78 or KLMA_60040 or SSA2 or SSA3 or SSB or SSC1 or SSQ1

625. active diffusion: adenosine [c]=>[e]
   adenosine [cytoplasm] + ATP [cytoplasm] + H2O [cytoplasm] => adenosine [extracellular] + ADP [cytoplasm] + H+ [cytoplasm] + phosphate [cytoplasm]
   Genes: ADP1 or CDR4 or PDR5 or PDR5 or SNQ2

626. active diffusion: adenosine [e]=>[c]
   adenosine [extracellular] + ATP [cytoplasm] + H2O [cytoplasm] => adenosine [cytoplasm] + ADP [cytoplasm] + H+ [cytoplasm] + phosphate [cytoplasm]
   Genes: CDR4 or PDR5 or PDR5 or SNQ2

627. antiport: adenosine vs H+ [c]<=>[e]
   adenosine [cytoplasm] + H+ [extracellular] => adenosine [extracellular] + H+ [cytoplasm]
   Genes: AQR1 or ARN1 or ARN2 or ARN2 or ARN2 or DTR1 or GEX1 or HOL1 or KLMA_10009 or KLMA_30001 or KLMA_50001 or KLMA_50327 or KLMA_60558 or KLMA_70001 or QDR3 or SIT1 or TPO1 or TPO3 or VBA1 or fnx1 or fnx1

628. diffusion: adenosine [e]<=>[c]
   adenosine [extracellular] => adenosine [cytoplasm]
   Genes: FUN26

629. diffusion: adenosine [e]<=>[c] (reversible)
   adenosine [cytoplasm] => adenosine [extracellular]
   Genes: FUN26

630. antiport: adenosine vs H+ [c]<=>[e] (reversible)
   adenosine [extracellular] + H+ [cytoplasm] => adenosine [cytoplasm] + H+ [extracellular]
   Genes: AQR1 or ARN1 or ARN2 or ARN2 or ARN2 or DTR1 or GEX1 or HOL1 or KLMA_10009 or KLMA_30001 or KLMA_50001 or KLMA_50327 or KLMA_60558 or KLMA_70001 or QDR3 or SIT1 or TPO1 or TPO3 or VBA1 or fnx1 or fnx1

631. active diffusion: D-glucitol [c]=>[e]
   ATP [cytoplasm] + D-glucitol [cytoplasm] + H2O [cytoplasm] => ADP [cytoplasm] + D-glucitol [extracellular] + H+ [cytoplasm] + phosphate [cytoplasm]
   Genes: COX7 or KLMA_30456 or KLMA_40511 or KLMA_60198 or KLMA_70295 or MDJ2 or PXA1 or SBH1 or SDH4 or SEC61 or SEC66 or SRP102 or SSH1 or TIM17 or TIM18 or TIM21 or TIM22 or TOM20 or YET1 or YET3

632. active diffusion: D-glucitol [e]=>[c]
   ATP [cytoplasm] + D-glucitol [extracellular] + H2O [cytoplasm] => ADP [cytoplasm] + D-glucitol [cytoplasm] + H+ [cytoplasm] + phosphate [cytoplasm]
   Genes: CDR4 or PDR5 or PDR5 or SNQ2

633. antiport: D-glucitol vs H+ [e]<=>[c]
   D-glucitol [cytoplasm] + H+ [extracellular] => D-glucitol [extracellular] + H+ [cytoplasm]
   Genes: AQR1 or ARN1 or ARN2 or ARN2 or ARN2 or DTR1 or GEX1 or HOL1 or KLMA_10009 or KLMA_30001 or KLMA_50001 or KLMA_50327 or KLMA_60558 or KLMA_70001 or QDR3 or SIT1 or TPO1 or TPO3 or VBA1 or fnx1 or fnx1

634. symport: D-glucitol, H+ [e]<=>[c]
   D-glucitol [extracellular] + H+ [extracellular] => D-glucitol [cytoplasm] + H+ [cytoplasm]
   Genes: HGT1 or HGT1 or HGT1 or HGT1 or HXT14 or HXT15 or ITR2 or KHT2 or KHT2 or KHT2 or KLMA_20402 or KLMA_20580 or KLMA_70050 or LAC12 or LAC12 or LAC12 or LAC12 or PLT5 or RAG1 or RAG1 or SNF3 or STL1 or STL1 or ywtG or ywtG

635. symport: D-glucitol, H+ [e]<=>[c] (reversible)
   D-glucitol [cytoplasm] + H+ [cytoplasm] => D-glucitol [extracellular] + H+ [extracellular]
   Genes: HGT1 or HGT1 or HGT1 or HGT1 or HXT14 or HXT15 or ITR2 or KHT2 or KHT2 or KHT2 or KLMA_20402 or KLMA_20580 or KLMA_70050 or LAC12 or LAC12 or LAC12 or LAC12 or PLT5 or RAG1 or RAG1 or SNF3 or STL1 or STL1 or ywtG or ywtG

Subsystem: Transport